dTDP-L-olivose biosynthesis in an organism or community that the file does not name
Subsystem of metaCycRxns (SysBioChalmers/RAVEN), a genome-scale metabolic model of an organism or community that the file does not name. It holds 7 reactions.

1. dTTP:alpha-D-glucose-1-phosphate thymidylyltransferase, EC 2.7.7.24
   Glucose-1-phosphate + H+ + TTP → dTDPglucose + PPi

2. dTDPglucose 4,6-hydro-lyase, EC 4.2.1.46
   dTDPglucose → dTDP-4-oxo-6-deoxy-D-glucose + H2O

3. rxn04290
   dTDP-4-oxo-6-deoxy-D-glucose → dTDP 1-ester with (6R)-5,6-dihydro-4-hydroxy-6-methyl-5-oxo-2H-pyran + H+ + H2O
   Evidence: PMID 11932454, 18345667

4. RXN-12943
   dTDP 1-ester with (6R)-5,6-dihydro-4-hydroxy-6-methyl-5-oxo-2H-pyran + H+ → dTDP-3,4-dioxo-2,6-dideoxy-D-glucose
   Evidence: PMID 15870344

5. RXN-16262, EC 1.1.1.384
   dTDP-3,4-dioxo-2,6-dideoxy-D-glucose + NADPH + H+ → dTDP-4-oxo-2,6-dideoxy-alpha-D-glucose + NADP
   Evidence: PMID 11932454

6. dTDP-4-oxo-2,6-dideoxy-D-glucose 3,5-epimerase
   dTDP-4-oxo-2,6-dideoxy-alpha-D-glucose → dTDP-4-dehydro-2,6-dideoxy-beta-L-galactose
   Evidence: PMID 10770761

7. dTDP-4,6-dihydroxy-2-methyloxan-3-one 4-ketoreductase
   dTDP-4-dehydro-2,6-dideoxy-beta-L-galactose + NADPH + H+ → dTDP-L-olivose + NADP
   Evidence: PMID 10770761